A KEGG organism pathway
Organism: Listeria monocytogenes EGD-e (serotype 1/2a) (Prokaryotes > Bacteria > Bacilli > Listeria)
Genes are placed on KEGG's reference pathway by orthology. The organism may not use every step.

Reaction sequence 1:
Step 1: D-Glucose 1-phosphate => dTDP-glucose. dTTP + D-Glucose 1-phosphate <=> Diphosphate + dTDP-glucose (R02328, EC 2.7.7.24). Catalysed by glucose-1-phosphate thymidylyltransferase: lmo1081.
Step 2: dTDP-glucose => dTDP-4-oxo-6-deoxy-D-glucose. dTDP-glucose <=> dTDP-4-oxo-6-deoxy-D-glucose + H2O (R06513, EC 4.2.1.46). Catalysed by dTDP-glucose 4,6-dehydratase: lmo1083.
Step 3: dTDP-4-oxo-6-deoxy-D-glucose <=> dTDP-4-dehydro-beta-L-rhamnose (R06514, EC 5.1.3.13). Catalysed by dTDP-4-dehydrorhamnose 3,5-epimerase: lmo1082.
Step 4: dTDP-4-dehydro-beta-L-rhamnose => dTDP-L-rhamnose. dTDP-L-rhamnose + NADP+ <=> dTDP-4-dehydro-beta-L-rhamnose + NADPH + H+ (R02777, EC 1.1.1.133). Catalysed by dTDP-4-dehydrorhamnose reductase: lmo1084.

Further reactions:
* UDP-N-acetyl-alpha-D-glucosamine <=> UDP-N-acetyl-D-mannosamine (R00420, EC 5.1.3.14). Catalysed by UDP-N-acetylglucosamine 2-epimerase (non-hydrolysing): lmo2537.
* D-Glucose 1-phosphate <=> UDP-glucose. UTP + D-Glucose 1-phosphate <=> Diphosphate + UDP-glucose (R00289, EC 2.7.7.9). Catalysed by UTP--glucose-1-phosphate uridylyltransferase: lmo1078.
* N-Acetyl-alpha-D-glucosamine 1-phosphate => UDP-N-acetyl-alpha-D-glucosamine. UTP + N-Acetyl-alpha-D-glucosamine 1-phosphate <=> Diphosphate + UDP-N-acetyl-alpha-D-glucosamine (R00416, EC 2.7.7.23). Catalysed by bifunctional UDP-N-acetylglucosamine pyrophosphorylase / glucosamine-1-phosphate N-acetyltransferase: glmU (lmo0198).

Other genes on the map:
* galE (lmo2477): UDP-glucose 4-epimerase [K01784; EC 5.1.3.2]
* lmo2110: mannnose-6 phospate isomerase [K01809; EC 5.3.1.8]
* lmo0865: phosphomannomutase [K01840; EC 5.4.2.8]

Compounds on the reference map, across all species:
UDP-glucose; UDP-N-acetyl-alpha-D-glucosamine; UDP-alpha-D-galactose; D-Fructose 6-phosphate; GDP-mannose; D-Glucose 1-phosphate; CMP-N-acetylneuraminate; UDP-glucuronate; UDP-N-acetyl-D-galactosamine; N-Acetylneuraminate; D-Mannose 6-phosphate; GDP-L-fucose; CDP-glucose; UDP-D-galacturonate; D-Mannose 1-phosphate; N-Acetyl-D-mannosamine; dTDP-4-dehydro-beta-L-rhamnose; dTDP-glucose; UDP-N-acetyl-D-mannosamine; CDP-4-dehydro-6-deoxy-D-glucose; GDP-4-dehydro-6-deoxy-D-mannose; CDP-abequose; UDP-L-iduronate; GDP-6-deoxy-D-talose; GDP-6-deoxy-D-mannose; dTDP-6-deoxy-beta-L-talose; dTDP-L-rhamnose; CDP-3,6-dideoxy-D-glucose; CDP-3,6-dideoxy-D-mannose; UDP-alpha-D-galactofuranose; dTDP-4-amino-4,6-dideoxy-D-glucose; CDP-4-dehydro-3,6-dideoxy-D-glucose; dTDP-4-amino-4,6-dideoxy-D-galactose; N-Acetyl-alpha-D-glucosamine 1-phosphate; UDP-N-acetyl-2-amino-2-deoxy-D-glucuronate; UDP-2-acetamido-4-dehydro-2,6-dideoxyglucose; UDP-2-acetamido-4-amino-2,4,6-trideoxy-alpha-D-glucose; dTDP-4-acetamido-4,6-dideoxy-D-glucose; UDP-N-acetyl-D-mannosaminouronate; dTDP-D-fucose; dTDP-4-oxo-6-deoxy-D-glucose; dTDP-3-oxo-6-deoxy-D-glucose; dTDP-3-amino-3,6-dideoxy-D-glucose; UDP-N-acetyl-D-galactosaminuronic acid; CDP-4-dehydro-3,6-dideoxy-D-glucose epimer; CDP-ascarylose; UDP-2,3-diacetamido-2,3-dideoxy-alpha-D-glucuronate; UDP-2,3-diacetamido-2,3-dideoxy-alpha-D-mannuronate; UDP-2-acetamido-2,6-dideoxy-beta-L-arabino-hexos-4-ulose; dTDP-3-amino-3,6-dideoxy-alpha-D-galactopyranose; dTDP-3-dehydro-6-deoxy-alpha-D-galactopyranose; UDP-4-amino-4,6-dideoxy-N-acetyl-beta-L-altrosamine; UDP-2,4-bis(acetamido)-2,4,6-trideoxy-beta-L-altropyranose; 2,4-Bis(acetamido)-2,4,6-trideoxy-beta-L-altropyranose; Pseudaminic acid; CMP-pseudaminic acid; dTDP-3-acetamido-3,6-dideoxy-alpha-D-galactopyranose; UDP-2-acetamido-3-amino-2,3-dideoxy-alpha-D-glucuronate; UDP-2-acetamido-2-deoxy-alpha-D-ribo-hex-3-uluronate; dTDP-4-acetamido-4,6-dideoxy-alpha-D-galactose; GDP-4-dehydro-3,6-dideoxy-alpha-D-mannose; GDP-beta-L-colitose; GDP-4-amino-4,6-dideoxy-alpha-D-mannose; GDP-4-acetamido-4,6-dideoxy-alpha-D-mannose; dTDP-alpha-D-fucofuranose; UDP-2-acetamido-2,6-dideoxy-beta-L-talose; UDP-2-acetamido-2,6-dideoxy-beta-L-lyxo-4-hexulose; UDP-N-acetyl-beta-L-fucosamine; UDP-2-acetamido-2-deoxy-alpha-D-galacturonamide; UDP-2,3-dideoxy-2-acetamido-3-acetamidino-alpha-D-mannuronic acid; UDP-2-acetamido-4-(D-alanylamino)-2,4,6-trideoxy-alpha-D-glucopyranose; UDP-2-acetamido-4-(D-alanylamino)-2,4,6-trideoxy-alpha-D-mannopyranose; 2-Acetamido-4-(D-alanylamino)-2,4,6-trideoxy-D-mannopyranose; 5-N-Acetyl-7-N-(D-alanyl)-legionaminic acid; CMP-5-N-acetyl-7-N-(D-alanyl)-legionaminic acid; UDP-2,4-diacetamido-2,4,6-trideoxy-beta-L-idose; UDP-2,4-diacetamido-2,4,6-trideoxy-beta-L-gulose; 2,4-Diacetamido-2,4,6-trideoxy-beta-L-gulose; 5,7-Diacetamido-3,5,7,9-tetradeoxy-L-glycero-D-galacto-non-2-ulosonic acid; CMP-5,7-diacetamido-3,5,7,9-tetradeoxy-L-glycero-D-galacto-non-2-ulosonic acid; dTDP-3-acetamido-3,6-dideoxy-alpha-D-glucose; UDP-2-acetamido-2,6-dideoxy-beta-L-mannose; UDP-2-acetamido-2,6-dideoxy-beta-L-glucose; UDP-2-acetamido-2,6-dideoxy-alpha-D-galactose; UDP-2-acetamido-2,6-dideoxy-alpha-D-glucose; UDP-2,6-dideoxy-2-acetamidino-beta-L-galactose; UDP-4-amino-4,6-dideoxy-N-acetyl-beta-L-idosamine; GDP-N-formyl-alpha-D-perosamine; UDP-2-acetamido-4-amino-2,4,6-trideoxy-D-galactose; UDP-2-acetamido-2-deoxy-L-altruronic acid

The pathway described above: O-Antigen nucleotide sugar biosynthesis - Listeria monocytogenes EGD-e (serotype 1/2a)
KEGG pathway lmo00541
Class: Metabolism > Glycan biosynthesis and metabolism

The O-antigen is a repetitive glycan polymer with a repeat unit of two to six sugar residues, and comprises the outermost and immunogenic domain of the lipopolysaccharide (map00540). Most of the sugar residues are derived from nucleotide sugars and the genes for their biosynthesis seem to be well conserved among Gram-negative bacterial species. They include UDP-sugars synthesized from Glc-1P via UDP-Glc or from GlcNAc-1P via UDP-GlcNAc, GDP-sugars synthesized from Fru-6P via GDP-Man, and dTDP-sugars and CDP-sugars synthesized from Glc-1P via dTDP-Glc and CDP-Glc, respectively. CMP-sugars are also synthesized from UDP-GlcNAc. The O-antigen nucleotide sugar biosynthesis genes often form gene clusters with glycosyltransferase genes and other processing genes such as for translocation and polymerization.

Modules complete in this genome:
* dTDP-L-Rha biosynthesis, Glc-1P => dTDP-L-Rha (M00793)

Related pathways:
* Amino sugar and nucleotide sugar metabolism
